PROTEIN PRODUCTION in an organism or community that the file does not name
Subsystem of iCHO2101 (LewisLabUCSD/iCHO3K), a genome-scale metabolic model of an organism or community that the file does not name. It holds 7 reactions.

1. Epo translation
   11 L-proline + 194 H2O + 194 ATP(4-) + 2 L-methionine + 4 L-phenylalanine + 13 L-glutamate(1-) + 20 L-alanine + 6 L-asparagine + 5 L-cysteine + 7 L-glutamine + 12 L-serine + 11 L-threonine + 13 L-argininium(1+) + 6 L-aspartate(1-) + 12 Glycine + 3 L-histidine + 33 L-leucine + 5 L-isoleucine + 8 L-lysinium(1+) + 13 L-valine + 5 L-tryptophan + 4 L-tyrosine + 385 GTP → 386 H+ + ADP(3-) + 386 phosphate + 385 GDP + 193 AMP(2-) + 193 Diphosphate(3-) + EpoIm  (cytosol)

2. Epo processing
   H2O [cytosol] + 0.0357 PA6 [Golgi apparatus] + 0.08925 S3lnl3fn3m2masn [Golgi apparatus] + 0.65535 S4lndl4fn4m2masn [Golgi apparatus] + 0.11565 S4lndl4n4m2masn [Golgi apparatus] + 0.0816 S4lncl4fn4m2masn [Golgi apparatus] + 0.0144 S4lncl4n4m2masn [Golgi apparatus] + 0.0816 S4lnbl4fn4m2masn [Golgi apparatus] + 0.0144 S4lnbl4n4m2masn [Golgi apparatus] + 0.3366 S4l2n2cdl4fn4m2masn [Golgi apparatus] + 0.0594 S4l2n2cdl4n4m2masn [Golgi apparatus] + 0.08415 S4l2n2bdl4fn4m2masn [Golgi apparatus] + 0.01485 S4l2n2bdl4n4m2masn [Golgi apparatus] + 0.11985 S4l3n3l4fn4m2masn [Golgi apparatus] + 0.02115 S4l3n3l4n4m2masn [Golgi apparatus] + 0.0063 de-Fuc form of PA6 [Golgi apparatus] + 0.01575 S3l3n3m2masn [Golgi apparatus] + 0.02925 S3l3n3rm2masn [Golgi apparatus] + 0.08925 S3l3fn3m2masn [Golgi apparatus] + 0.16575 S3l3fn3rm2masn [Golgi apparatus] + 0.8109 S4l4fn4m2masn [Golgi apparatus] + 0.01575 S3lnl3n3m2masn [Golgi apparatus] + 0.1431 S4l4n4m2masn [Golgi apparatus] + disialyl-T antigen [Golgi apparatus] + EpoIm [cytosol] → TRNA charged with amino acids for peptide synthesis [cytosol] + Epo [cytosol]

3. Epo degradation
   26 H2O + TRNA charged with amino acids for peptide synthesis → 3 L-proline + L-methionine + L-glutamate(1-) + L-alanine + L-cysteine + 2 L-serine + 3 Glycine + L-histidine + 10 L-leucine + 2 L-valine + 2 L-tryptophan  (cytosol)

4. Igg hc
   35 L-proline + 901 H2O + 452 ATP(4-) + 5 L-methionine + 13 L-phenylalanine + 20 L-glutamate(1-) + 24 L-alanine + 19 L-asparagine + 11 L-cysteine + 18 L-glutamine + 53 L-serine + 38 L-threonine + 8 L-argininium(1+) + 17 L-aspartate(1-) + 31 Glycine + 10 L-histidine + 32 L-leucine + 7 L-isoleucine + 36 L-lysinium(1+) + 43 L-valine + 9 L-tryptophan + 22 L-tyrosine + 900 GTP → 901 H+ + ADP(3-) + 901 phosphate + 900 GDP + 451 AMP(2-) + 451 Diphosphate(3-) + Igg hc  (cytosol)

5. Igg formation
   2 {[galactosyl-(1,4)-N-Acetyl-glucosaminyl-(1,2)-mannosyl-(1,3)-],[N-acetyl-glucosaminyl-(1,2)-mannosyl-(1,6)-]mannosyl-(1,4)-N-acetyl-glucosaminyl-(1,4)-[fucosyl-(1,6)]-N-acetyl-glucosaminyl}asparagine [Golgi apparatus] + 2 Igg hc [cytosol] + 2 Igg lc [cytosol] → Igg [cytosol]

6. Igg lc
   13 L-proline + 425 H2O + 214 ATP(4-) + L-methionine + 7 L-phenylalanine + 11 L-glutamate(1-) + 15 L-alanine + 7 L-asparagine + 5 L-cysteine + 12 L-glutamine + 35 L-serine + 17 L-threonine + 6 L-argininium(1+) + 6 L-aspartate(1-) + 13 Glycine + 3 L-histidine + 13 L-leucine + 7 L-isoleucine + 13 L-lysinium(1+) + 16 L-valine + 4 L-tryptophan + 9 L-tyrosine + 424 GTP → 425 H+ + ADP(3-) + 425 phosphate + 424 GDP + 213 AMP(2-) + 213 Diphosphate(3-) + Igg lc  (cytosol)

Boundary reactions, cytosol, closed by default: Epo.